(46) Vitamin B9: 6-hydroxymethyl-dihydropterin diphosphate biosynthesis I in an organism or community that the file does not name
Subsystem of Model Exported from COBRA Toolbox (Porthmeus/MeMoMe), a genome-scale metabolic model of an organism or community that the file does not name. It holds 7 reactions.

1. 2-Amino-4-hydroxy-6-(D-erythro-1,2,3-trihydroxypropyl)-7,8-, EC 4.1.2.25
   Dihydroneopterin <-> 6-hydroxymethyl dihydropterin + Glycolaldehyde  (cytosol)

2. ATP:2-amino-4-hydroxy-6-hydroxymethyl-7,8-dihydropteridine, EC 2.7.6.3
   ATP + 6-hydroxymethyl dihydropterin <-> AMP + 2-Amino-4-hydroxy-6-hydroxymethyl-7-8-dihydropteridinediphosphate  (cytosol)

3. GTP 7,8-8,9-dihydrolase, EC 3.5.4.16
   H2O + GTP -> PPi + H+ + Formate + 7,8-Dihydroneopterin 3'-triphosphate  (cytosol)

4. Formamidopyrimidine nucleoside triphosphate 7,8-8,9-dihydrolase, EC 3.5.4.16
   H2O + Formamidopyrimidine nucleoside triphosphate <-> H+ + 2,5-Diaminopyrimidine nucleoside triphosphate + Formate  (cytosol)

5. GTP 7,8-8,9-dihydrolase, EC 3.5.4.16
   2,5-Diaminopyrimidine nucleoside triphosphate <-> 2,5-Diamino-6-(5'-triphosphoryl-3',4'-trihydroxy-2'-oxopentyl)- amino-4-oxopyrimidine  (cytosol)

6. 2-Amino-4-hydroxy-6-(erythro-1,2,3-trihydroxypropyl), EC 3.5.4.16
   2,5-Diamino-6-(5'-triphosphoryl-3',4'-trihydroxy-2'-oxopentyl)- amino-4-oxopyrimidine -> H2O + 7,8-Dihydroneopterin 3'-triphosphate  (cytosol)

7. GTP 7,8-8,9-dihydrolase, EC 3.5.4.16
   H2O + GTP -> Formamidopyrimidine nucleoside triphosphate  (cytosol)